# Nitrogen cycle - Diaphorobacter sp. JS3050
KEGG pathway dij01310
Organism: Diaphorobacter sp. JS3050 (Prokaryotes > Bacteria > Betaproteobacteria > Diaphorobacter)
Projected from a reference pathway through KEGG orthologs, so not all of it need apply to this organism.
Only part of this genome's gene assignments is listed here.
Class: Pathway map

## Assimilatory nitrate reduction, nitrate => ammonia (module M00531, complete in this genome)
1) Nitrate => Nitrite. Nitrite + Acceptor + H2O <=> Nitrate + Reduced acceptor (R00798, EC 1.7.99.-). Catalysed by nitrate reductase / nitrite oxidoreductase, alpha subunit: HND92_02610; assimilatory nitrate reductase catalytic subunit: HND92_12715; nitrate reductase gamma subunit: narI (HND92_02630).
2) Nitrite => Ammonia. Ammonia + 3 NAD+ + 2 H2O <=> Nitrite + 3 NADH + 3 H+ (R00787, EC 1.7.1.4). Catalysed by nitrite reductase [NAD(P)H] small subunit: nirD (HND92_12710); nitrite reductase [NAD(P)H] large subunit: HND92_12705. Alternatively: Ammonia + 3 NADP+ + 2 H2O <=> Nitrite + 3 NADPH + 3 H+ (R00789, EC 1.7.1.4). Catalysed by nitrite reductase [NAD(P)H] small subunit: nirD; nitrite reductase [NAD(P)H] large subunit: HND92_12705.

## Further reactions
  Nitric oxide => Nitrous oxide. 2 Nitric oxide + 2 Ferrocytochrome c + 2 H+ <=> Nitrous oxide + 2 Ferricytochrome c + H2O (R00294, EC 1.7.2.5). Catalysed by nitric oxide reductase subunit B: HND92_15270.
  Nitrate => Nitrite. Nitrate + Hydroquinone <=> Nitrite + Quinone + H2O (R09497, EC 1.7.5.1). Catalysed by nitrate reductase / nitrite oxidoreductase, alpha subunit: HND92_02610; nitrate reductase gamma subunit: narI.

## Modules complete in this genome
  Assimilatory nitrate reduction, nitrate => ammonia (M00531)
